biotin biosynthesis I in Bacteroidales bacterium UBA6428
Subsystem of 1950698.0 (lanl/friendlyNets), a genome-scale metabolic model of Bacteroidales bacterium UBA6428. It holds 3 reactions and 3 genes.
The model file names no subsystems; reactions are grouped by the subsystem or pathway that their identifiers have in BiGG, VMH, KEGG or MetaCyc, so a group may be only a fragment of its pathway.

1. RXN-11481, EC 4.2.1.59
   3-hydroxypimeloyl-ACP-methyl-esters → Enoylpimeloyl-ACP-methyl-esters + H2O  (cytosol)
   Genes: MDA3822730.1 or MDA3821339.1

2. 3-oxo-glutaryl-[acp] methyl ester synthase
   Malonyl-acp-methyl-ester + Malonyl-acyl-carrierprotein- ⇌ 3-Ketoglutaryl-ACP-methyl-ester + CO2 + ACP  (cytosol)
   Genes: MDA3823424.1

3. RXN-11477, EC 4.2.1.59
   3-Hydroxyglutaryl-ACP-methyl-ester → Enoylglutaryl-ACP-methyl-esters + H2O  (cytosol)
   Genes: MDA3822730.1 or MDA3821339.1